One subsystem of Path2Models BMID000000142663, a genome-scale metabolic model of Glaciecola psychrophila 170: 25 reactions and 21 genes.
The model assigns no subsystems; reactions are grouped by the KEGG pathway of their KEGG reaction, so a group may be only a fragment of its pathway. Arrows are two-way because the pipeline did not curate directions.

reaction | equation | compartment | EC | gene rule | PMID
dihydrofolate:NAD+ oxidoreductase | H(+) + NADH(2-) + folate <-> dihydrofolate(2-) + NAD(+) | intracellular | 1.5.1.3 | C427_4961 | -
5,6,7,8-tetrahydrofolate:NAD+ oxidoreductase | H(+) + NADH(2-) + dihydrofolate(2-) <-> (6S)-5,6,7,8-tetrahydrofolate + NAD(+) | intracellular | 1.5.1.3 | C427_4961 | -
5,6,7,8-tetrahydrofolate:NAD+ oxidoreductase | 2 H(+) + 2 NADH(2-) + folate <-> (6S)-5,6,7,8-tetrahydrofolate + 2 NAD(+) | intracellular | 1.5.1.3 | C427_4961 | -
5,6,7,8-tetrahydrofolate:NADP+ oxidoreductase | H(+) + dihydrofolate(2-) + NADPH <-> NADP(+) + (6S)-5,6,7,8-tetrahydrofolate | intracellular | 1.5.1.3 | C427_4961 | -
dihydrofolate:NADP+ oxidoreductase | H(+) + NADPH + folate <-> dihydrofolate(2-) + NADP(+) | intracellular | 1.5.1.3 | C427_4961 | -
7,8-dihydropteroate:L-glutamate ligase (ADP-forming) | H(+) + dihydrofolate(2-) + ADP + phosphate <-> ATP + L-glutamate + 7,8-dihydropteroate | intracellular | 6.3.2.12, 6.3.2.17 | C427_3334 | -
2-amino-4-hydroxy-6-hydroxymethyl-7,8-dihydropteridine-diphosphate:4-aminobenzoate 2-amino-4-hydroxydihydropteridine-6-methenyltransferase | 2-Amino-4-hydroxy-6-hydroxymethyl-7,8-dihydropteridine diphosphate + 4-aminobenzoate <-> diphosphate(3-) + 7,8-dihydropteroate | intracellular | 2.5.1.15 | C427_3465 | -
2-amino-4-hydroxy-6-hydroxymethyl-7,8-dihydropteridine:4-aminobenzoate 2-amino-4-hydroxydihydropteridine-6-methenyltransferase | H2O + 7,8-dihydropteroate <-> 4-aminobenzoate + 2-amino-6-(hydroxymethyl)-7,8-dihydropteridin-4-ol | intracellular | 2.5.1.15 | C427_3465 | -
ATP:2-amino-4-hydroxy-6-hydroxymethyl-7,8-dihydropteridine 6'-pyrophosphotransferase | H(+) + 2-Amino-4-hydroxy-6-hydroxymethyl-7,8-dihydropteridine diphosphate + AMP <-> ATP + 2-amino-6-(hydroxymethyl)-7,8-dihydropteridin-4-ol | intracellular | 2.7.6.3 | C427_0539 or C427_1011 | -
2-amino-4-hydroxy-6-(D-erythro-1,2,3-trihydroxypropyl)-7,8-dihydropteridine glycolaldehyde-lyase | 7,8-dihydroneopterin <-> glycolaldehyde + 2-amino-6-(hydroxymethyl)-7,8-dihydropteridin-4-ol | intracellular | 4.1.2.25 | C427_1010 | -
4-amino-4-deoxychorismate pyruvate-lyase | H(+) + pyruvate + 4-aminobenzoate <-> 4-amino-4-deoxychorismate(1-) | intracellular | 4.1.3.38 | C427_2809 | -
chorismate:L-glutamine aminotransferase | chorismate(2-) + L-glutamine zwitterion <-> 4-amino-4-deoxychorismate(1-) + L-glutamate | intracellular | 2.6.1.85 | C427_3279 | -
Tetrahydrofolyl-[Glu](n):L-glutamate gamma-ligase (ADP-forming) | Tetrahydrofolyl-[Glu](n) + ATP + L-glutamate <-> Tetrahydrofolyl-[Glu](n) + ADP + phosphate | intracellular | 6.3.2.17 | C427_3334 | -
Tetrahydrofolate:L-glutamate gamma-ligase (ADP-forming) | ATP + (6S)-5,6,7,8-tetrahydrofolate + L-glutamate <-> a tetrahydrofolate-glutamate + ADP + phosphate | intracellular | 6.3.2.17 | C427_3334 | -
GTP 8,9-lyase (cyclic pyranopterin monophosphate-forming) | H2O + GTP <-> diphosphate(3-) + cyclic pyranopterin monophosphate hydrate | intracellular | 4.1.99.18 | C427_1098 or C427_3009 or C427_3012 | -
R09395 | cyclic pyranopterin monophosphate hydrate + 2 a sulfur acceptor <-> Molybdopterin | intracellular | - | C427_3007 or C427_3008 | -
5,6,7,8-tetrahydrofolate:NADP+ oxidoreductase | 2 H(+) + 2 NADPH + folate <-> 2 NADP(+) + (6S)-5,6,7,8-tetrahydrofolate | intracellular | 1.5.1.3 | C427_4961 | -
7-aminomethyl-7-carbaguanine:NADP+ oxidoreductase | 3 H(+) + 7-cyano-7-deazaguanine + 2 NADPH <-> 7-ammoniomethyl-7-deazaguanine + 2 NADP(+) | intracellular | 1.7.1.13 | C427_1662 | -
2-Amino-4-hydroxy-6-(erythro-1,2,3-trihydroxypropyl) dihydropteridine triphosphate hydrolase | H(+) + H2O + 7,8-dihydroneopterin 3'-triphosphate(4-) <-> 2,5-Diamino-6-(5'-triphosphoryl-3',4'-trihydroxy-2'-oxopentyl)- amino-4-oxopyrimidine | intracellular | 3.5.4.16 | C427_5060 | -
2,5-Diaminopyrimidine nucleoside triphosphate mutase | H(+) + triaminopyrimidine triphosphate <-> 2,5-Diamino-6-(5'-triphosphoryl-3',4'-trihydroxy-2'-oxopentyl)- amino-4-oxopyrimidine | intracellular | 3.5.4.16 | C427_5060 | -
GTP 8,9-hydrolase | H(+) + H2O + GTP <-> Formamidopyrimidine nucleoside triphosphate | intracellular | 3.5.4.16 | C427_5060 | -
formamidopyrimidine nucleoside triphosphate amidohydrolase | H2O + Formamidopyrimidine nucleoside triphosphate <-> 2 H(+) + formate + triaminopyrimidine triphosphate | intracellular | 3.5.4.16 | C427_5060 | -
2-Amino-4-hydroxy-6-(erythro-1,2,3-trihydroxypropyl) dihydropteridine triphosphate phosphohydrolase (alkaline optimum) | 3 H2O + 7,8-dihydroneopterin 3'-triphosphate(4-) <-> 2 H(+) + 3 phosphate + 7,8-dihydroneopterin | intracellular | 3.1.3.1 | C427_1357 or C427_2130 or C427_4149 or C427_4375 | -
6-carboxy-5,6,7,8-tetrahydropterin ammonia-lyase | H(+) + 6-carboxy-5,6,7,8-tetrahydropterin <-> NH4(+) + 7-carboxy-7-deazaguanine | intracellular | 4.3.99.3 | C427_1712 | -
7-carboxy-7-carbaguanine:ammonia ligase (ADP-forming) | H(+) + H2O + 7-cyano-7-deazaguanine + ADP + phosphate <-> NH4(+) + ATP + 7-carboxy-7-deazaguanine | intracellular | 6.3.4.20 | C427_1711 | -

Subsystem: Folate biosynthesis